Lactobacillus delbrueckii subsp. bulgaricus ATCC 11842 (Tjmoutinho/Lactobacillus): Glycolysis / Gluconeogenesis
Organism: Lactobacillus delbrueckii subsp. bulgaricus ATCC 11842 = JCM 1002
17 reactions and 22 genes.
The model file names no subsystems; reactions are grouped by the subsystem or pathway that their identifiers have in BiGG, VMH, KEGG or MetaCyc, so a group may be only a fragment of its pathway.

1. ATP:oxaloacetate carboxy-lyase (transphosphorylating;phosphoenolpyruvate-forming), EC 4.1.1.49
   ATP + Oxaloacetate -> ADP + CO2 + Phosphoenolpyruvate  (cytosol)
   Genes: 390333_._7_._peg_._743 or 390333_._7_._peg_._744

2. ITP:oxaloacetate carboxy-lyase (adding ITP; phosphoenolpyruvate-forming), EC 4.1.1.32
   Oxaloacetate + ITP <-> CO2 + Phosphoenolpyruvate + IDP  (cytosol)
   Genes: 390333_._7_._peg_._751

3. ATP:pyruvate 2-O-phosphotransferase, EC 2.7.1.40
   ATP + Pyruvate <-> ADP + Phosphoenolpyruvate + H+  (cytosol)
   Genes: 390333_._7_._peg_._775

4. 2-phospho-D-glycerate hydro-lyase (phosphoenolpyruvate-forming), EC 4.2.1.11
   2-Phospho-D-glycerate <-> H2O + Phosphoenolpyruvate  (cytosol)
   Genes: 390333_._7_._peg_._1155

5. Salicin 6-phosphate glucohydrolase, EC 3.2.1.86
   H2O + Salicin-6P -> beta-D-Glucose 6-phosphate + Saligenin  (cytosol)
   Genes: (390333_._7_._peg_._1105 or 390333_._7_._peg_._272) or (390333_._7_._peg_._1105 or 390333_._7_._peg_._272)

6. beta-D-Glucose 6-phosphate ketol-isomerase, EC 5.3.1.9
   beta-D-Glucose 6-phosphate <-> D-fructose-6-phosphate  (cytosol)
   Genes: 390333_._7_._peg_._639

7. ATP:beta-D-glucose 6-phosphotransferase, EC 2.7.1.1, 2.7.1.2
   ATP + beta-D-Glucose <-> ADP + H+ + beta-D-Glucose 6-phosphate  (cytosol)
   Genes: 390333_._7_._peg_._102

8. alpha-D-Glucose 6-phosphate ketol-isomerase, EC 5.1.3.15, 5.3.1.9
   D-glucose-6-phosphate <-> beta-D-Glucose 6-phosphate  (cytosol)
   Genes: 390333_._7_._peg_._639

9. D-Glyceraldehyde-3-phosphate:NAD+ oxidoreductase(phosphorylating), EC 1.2.1.12, 1.2.1.59
   NAD + Phosphate + Glyceraldehyde3-phosphate <-> NADH + H+ + 1,3-Bisphospho-D-glycerate  (cytosol)
   Genes: 390333_._7_._peg_._582

10. ATP:3-phospho-D-glycerate 1-phosphotransferase, EC 2.7.2.3
   ATP + 3-Phosphoglycerate <-> ADP + 1,3-Bisphospho-D-glycerate  (cytosol)
   Genes: 390333_._7_._peg_._583

11. 3-phospho-D-glycerate 1,2-phosphomutase, EC 5.4.2.1, 5.4.2.4
   H+ + 1,3-Bisphospho-D-glycerate <-> DPG  (cytosol)
   Genes: 390333_._7_._peg_._1583

12. GTP:oxaloacetate carboxy-lyase (adding GTP;phosphoenolpyruvate-forming), EC 4.1.1.32
   Oxaloacetate + GTP -> CO2 + GDP + Phosphoenolpyruvate  (cytosol)
   Genes: 390333_._7_._peg_._751

13. (S)-Lactate:NAD+ oxidoreductase, EC 1.1.1.27
   NAD + L-Lactate <-> NADH + Pyruvate + H+  (cytosol)
   Genes: (390333_._7_._peg_._103 or 390333_._7_._peg_._80) or (390333_._7_._peg_._103 or 390333_._7_._peg_._80)

14. D-glyceraldehyde-3-phosphate aldose-ketose-isomerase, EC 5.3.1.1
   Glyceraldehyde3-phosphate <-> Glycerone-phosphate  (cytosol)
   Genes: 390333_._7_._peg_._584

15. Arbutin 6-phosphate glucohydrolase, EC 3.2.1.86
   H2O + Arbutin-6P -> Quinol + beta-D-Glucose 6-phosphate  (cytosol)
   Genes: (390333_._7_._peg_._1105 or 390333_._7_._peg_._272) or (390333_._7_._peg_._1105 or 390333_._7_._peg_._272)

16. 2-Phospho-D-glycerate 2,3-phosphomutase, EC 5.4.2.1, 5.4.2.11, 5.4.2.12
   2-Phospho-D-glycerate <-> 3-Phosphoglycerate  (cytosol)
   Genes: 390333_._7_._peg_._1553 or 390333_._7_._peg_._1688 or 390333_._7_._peg_._208

17. Ethanol:NAD+ oxidoreductase, EC 1.1.1.1, 1.1.1.71
   NAD + Ethanol <-> NADH + H+ + Acetaldehyde  (cytosol)
   Genes: (390333_._7_._peg_._1533 or 390333_._7_._peg_._848 or 390333_._7_._peg_._849 or 390333_._7_._peg_._850) or (390333_._7_._peg_._1533 or 390333_._7_._peg_._848 or 390333_._7_._peg_._849 or 390333_._7_._peg_._850)